filtered-Reactions.tbl (DriesClose/Validation-PaRMMoSaHN): pyruvate fermentation to butanol I
Organism: an organism or community that the file does not name
28 reactions and 14 genes.

1. Acetyl-CoA:acetyl-CoA C-acetyltransferase (rxn00178_c0), EC 2.3.1.16, 2.3.1.9
   2 Acetyl-CoA <-> CoA + Acetoacetyl-CoA  (cytosol)
   Genes: EGBHEG_13825 or EGBHEG_24725
   KEGG R00238; MetaNetX MNXR95194

2. (S)-3-Hydroxybutanoyl-CoA:NAD+ oxidoreductase (rxn01451_c0), EC 1.1.1.35
   NAD + (S)-3-Hydroxybutyryl-CoA <-> H+ + NADH + Acetoacetyl-CoA  (cytosol)
   Genes: EGBHEG_23535
   KEGG R01975; MetaNetX MNXR100541

3. Ethanol:NADP+ oxidoreductase (rxn00536_c0), EC 1.1.1.2
   NADP + Ethanol <-> H+ + NADPH + Acetaldehyde  (cytosol)
   Genes: EGBHEG_00935 or EGBHEG_03285
   KEGG R00746; MetaNetX MNXR95726

4. Glycerol:NADP+ oxidoreductase (rxn00765_c0), EC 1.1.1.21, 1.1.1.139
   NADP + Glycerol <-> H+ + NADPH + D-Glyceraldehyde  (cytosol)
   Genes: EGBHEG_00935 or EGBHEG_01455 or EGBHEG_03285 or EGBHEG_11475
   KEGG R01041; MetaNetX MNXR95711

5. butanal:NAD+ oxidoreductase (CoA-acylating) (rxn00869_c0), EC 1.2.1.57
   NAD + CoA + Butanal <-> H+ + NADH + Butyryl-CoA  (cytosol)
   Genes: EGBHEG_02120 or EGBHEG_22150 or EGBHEG_23635
   KEGG R01172; MetaNetX MNXR96320

6. butanal:NADP+ oxidoreductase (CoA-acylating) (rxn00870_c0), EC 1.2.1.57
   NADP + CoA + Butanal <-> H+ + NADPH + Butyryl-CoA  (cytosol)
   Genes: EGBHEG_02120 or EGBHEG_22150 or EGBHEG_23635
   KEGG R01173; MetaNetX MNXR106851

7. butanoyl-CoA:acetyl-CoA C-butanoyltransferase (rxn00874_c0), EC 2.3.1.9, 2.3.1.16
   Acetyl-CoA + Butyryl-CoA <-> CoA + 3-Oxohexanoyl-CoA  (cytosol)
   Genes: EGBHEG_13825 or EGBHEG_24725
   KEGG R01177; MetaNetX MNXR95196

8. (S)-Hydroxyhexanoyl-CoA:NAD+ oxidoreductase (rxn03249_c0), EC 1.1.1.35
   NAD + (S)-Hydroxyhexanoyl-CoA <-> H+ + NADH + 3-Oxohexanoyl-CoA  (cytosol)
   Genes: EGBHEG_23535
   KEGG R04748; MetaNetX MNXR100543

9. indole-3-ethanol:NADP+ oxidoreductase (rxn01939_c0), EC 1.1.1.2
   NADP + Tryptophol <-> H+ + NADPH + Indoleacetaldehyde  (cytosol)
   Genes: EGBHEG_00935 or EGBHEG_03285
   KEGG R02680; MetaNetX MNXR107662

10. (S)-3-Hydroxyhexadecanoyl-CoA:NAD+ oxidoreductase (rxn03239_c0), EC 1.1.1.35
   NAD + (S)-3-Hydroxyhexadecanoyl-CoA <-> H+ + NADH + 3-Oxopalmitoyl-CoA  (cytosol)
   Genes: EGBHEG_23535
   KEGG R04737; MetaNetX MNXR100548

11. (S)-3-Hydroxydodecanoyl-CoA:NAD+ oxidoreductase (rxn03242_c0), EC 1.1.1.35
   NAD + (S)-3-Hydroxydodecanoyl-CoA <-> H+ + NADH + 3-Oxododecanoyl-CoA  (cytosol)
   Genes: EGBHEG_23535
   KEGG R04741; MetaNetX MNXR100546

12. (S)-Hydroxydecanoyl-CoA:NAD+ oxidoreductase (rxn03244_c0), EC 1.1.1.35
   NAD + (S)-Hydroxydecanoyl-CoA <-> H+ + NADH + 3-Oxodecanoyl-CoA  (cytosol)
   Genes: EGBHEG_23535
   KEGG R04743; MetaNetX MNXR100545

13. (S)-Hydroxyoctanoyl-CoA:NAD+ oxidoreductase (rxn03246_c0), EC 1.1.1.35
   NAD + (S)-Hydroxyoctanoyl-CoA <-> H+ + NADH + 3-Oxooctanoyl-CoA  (cytosol)
   Genes: EGBHEG_23535
   KEGG R04745; MetaNetX MNXR100544

14. 3alpha,7alpha,24-trihydroxy-5beta-cholestanoyl-CoA:NAD+ oxidoreductase (rxn03287_c0), EC 1.1.1.35
   NAD + 3alpha,7alpha,24-Trihydroxy-5beta-cholestanoyl-CoA <-> H+ + NADH + 3alpha,7alpha-Dihydroxy-5beta-24-oxocholestanoyl-CoA  (cytosol)
   Genes: EGBHEG_23535
   KEGG R04810; MetaNetX MNXR109134

15. 3alpha,7alpha,12alpha,24-tetrahydroxy-5beta-cholestanoyl-CoA:NAD+ oxidoreductase (rxn03289_c0), EC 1.1.1.35
   NAD + 3alpha,7alpha,12alpha,24-Tetrahydroxy-5beta-cholestanoyl-CoA <-> H+ + NADH + 3alpha,7alpha,12alpha-Trihydroxy-5beta-24-oxocholestanoyl-CoA  (cytosol)
   Genes: EGBHEG_23535
   KEGG R04812; MetaNetX MNXR109136

16. 3alpha,7alpha,12alpha,24-tetrahydroxy-5beta-cholestanoyl-CoA:NAD+ oxidoreductase (rxn15495_c0), EC 1.1.1.35
   NAD + (24R,25R)-3alpha,7alpha,12alpha,24-Tetrahydroxy-5beta-cholestan-26- oyl-CoA <-> H+ + NADH + 3alpha,7alpha,12alpha-Trihydroxy-5beta-24-oxocholestanoyl-CoA  (cytosol)
   Genes: EGBHEG_23535

17. 6-Hydroxyhexanoate:NADP+ oxidoreductase (rxn03546_c0), EC 1.1.1.2
   NADP + 6-Hydroxyhexanoate <-> H+ + NADPH + 6-Oxohexanoate  (cytosol)
   Genes: EGBHEG_00935 or EGBHEG_03285
   KEGG R05231; MetaNetX MNXR109407

18. (3S)-3-Hydroxyacyl-CoA:NAD+ oxidoreductase (rxn03860_c0), EC 1.1.1.35
   NAD + (Hydroxymethylphenyl)succinyl-CoA <-> H+ + NADH + Benzoylsuccinyl-CoA  (cytosol)
   Genes: EGBHEG_23535
   KEGG R05575; MetaNetX MNXR109693

19. (S)-3-hydroxyacyl-CoA:NAD+ oxidoreductase (rxn04750_c0), EC 1.1.1.35
   H+ + NADH + 3-Oxoadipyl-CoA -> NAD + (3S)-3-Hydroxyadipyl-CoA  (cytosol)
   Genes: EGBHEG_23535
   KEGG R06941; MetaNetX MNXR100555

20. (3S)-3-Hydroxyacyl-CoA:NAD+ oxidoreductase (rxn06037_c0), EC 1.1.1.35
   NAD + (S)-3-Hydroxyacyl-CoA <-> H+ + NADH + 3-Oxoacyl-CoA  (cytosol)
   Genes: EGBHEG_23535
   KEGG R01778; MetaNetX MNXR100551

21. (S)-3-Hydroxytetradecanoyl-CoA:NAD+ oxidoreductase (rxn06777_c0), EC 1.1.1.35
   H+ + NADH + 3-Oxotetradecanoyl-CoA -> NAD + (S)-3-Hydroxytetradecanoyl-CoA  (cytosol)
   Genes: EGBHEG_23535
   KEGG R04739; MetaNetX MNXR100547

22. rxn07680 (rxn07680_c0), EC 1.1.1.35
   NAD + 3-Hydroxy-OPC8-CoA <-> H+ + NADH + 3-Oxo-OPC8-CoA  (cytosol)
   Genes: EGBHEG_23535
   KEGG R07890; MetaNetX MNXR111473

23. rxn07684 (rxn07684_c0), EC 1.1.1.35
   NAD + 3-Hydroxy-OPC6-CoA <-> H+ + NADH + 3-Oxo-OPC6-CoA  (cytosol)
   Genes: EGBHEG_23535
   KEGG R07894; MetaNetX MNXR111477

24. rxn07688 (rxn07688_c0), EC 1.1.1.35
   NAD + 3-Hydroxy-OPC4-CoA <-> H+ + NADH + 3-Oxo-OPC4-CoA  (cytosol)
   Genes: EGBHEG_23535
   KEGG R07898; MetaNetX MNXR111481

25. 3-hydroxy-5-methylhex-4-enoyl-CoA:NAD+ oxidoreductase (rxn07883_c0), EC 1.1.1.35
   NAD + 3-Hydroxy-5-methylhex-4-enoyl-CoA <-> H+ + NADH + 5-Methyl-3-oxo-4-hexenoyl-CoA  (cytosol)
   Genes: EGBHEG_23535
   KEGG R08094; MetaNetX MNXR111673

26. 3-hydroxyacyl-CoA dehydrogenase (3-oxooctadecanoyl-CoA) (rxn08700_c0), EC 1.1.1.35
   NAD + (S)-3-Hydroxyoctadecanoyl-CoA -> H+ + NADH + 3-Oxostearoyl-CoA  (cytosol)
   Genes: EGBHEG_23535

27. 3-Hydroxy-2-methylpropanoate:NAD+ oxidoreductase (rxn15510_c0), EC 1.1.1.35
   NAD + (2R)-3-hydroxy-2-methylpropanoate <-> H+ + NADH + (2S)-2-methyl-3-oxopropanoate  (cytosol)
   Genes: EGBHEG_23535

28. Butyryl-CoA dehydrogenase (Etf complex) (rxn90001_c0), EC 1.3.1.109
   2 NADH + Crotonyl-CoA + 2 Oxidizedferredoxin -> 2 NAD + Butyryl-CoA + 2 Reducedferredoxin  (cytosol)
   Genes: EGBHEG_05740 or EGBHEG_14255 or EGBHEG_23540 or EGBHEG_23605

Genes: EGBHEG_13825, EGBHEG_24725, EGBHEG_00935, EGBHEG_03285, EGBHEG_01455, EGBHEG_11475, EGBHEG_02120, EGBHEG_22150, EGBHEG_23635, EGBHEG_23535, EGBHEG_05740, EGBHEG_14255, EGBHEG_23540, EGBHEG_23605